EMBL GEMs Clostridium methylpentosum DSM 5476: Pentose phosphate pathway
Organism: Clostridium methylpentosum DSM 5476
8 reactions and 9 genes.
The model file names no subsystems; reactions are grouped by the subsystem or pathway that their identifiers have in BiGG, VMH, KEGG or MetaCyc, so a group may be only a fragment of its pathway.

1. Glucose 6 phosphate isomerase, EC 5.3.1.9
   D-Glucose 6-phosphate <=> Beta D glucose 6 phosphate  (cytosol)
   Genes: WP_040438426.1

2. Ribose-5-phosphate isomerase, EC 5.3.1.6
   Alpha-D-Ribose 5-phosphate <=> D-Ribulose 5-phosphate  (cytosol)
   Genes: WP_006353348.1

3. Ribulose 5-phosphate 3-epimerase, EC 5.1.3.1
   D-Ribulose 5-phosphate <=> D-Xylulose 5-phosphate  (cytosol)
   Genes: WP_006354914.1

4. Transketolase, EC 2.2.1.1
   Alpha-D-Ribose 5-phosphate + D-Xylulose 5-phosphate <=> Glyceraldehyde 3-phosphate + Sedoheptulose 7-phosphate  (cytosol)
   Genes: WP_006355122.1 and WP_006355123.1

5. Transaldolase, EC 2.2.1.2
   Glyceraldehyde 3-phosphate + Sedoheptulose 7-phosphate <=> D-Erythrose 4-phosphate + D-Fructose 6-phosphate  (cytosol)
   Genes: WP_006353426.1 or WP_006356482.1

6. Sedoheptulose 1,7-bisphosphate D-glyceraldehyde-3-phosphate-lyase, EC 4.1.2.13
   Sedoheptulose 1,7-bisphosphate <=> Dihydroxyacetone phosphate + D-Erythrose 4-phosphate  (cytosol)

7. Transketolase, EC 2.2.1.1
   D-Erythrose 4-phosphate + D-Xylulose 5-phosphate <=> D-Fructose 6-phosphate + Glyceraldehyde 3-phosphate  (cytosol)
   Genes: WP_006355122.1 and WP_006355123.1

8. Phosphofructokinase (s7p), EC 2.7.1.11
   ATP + Sedoheptulose 7-phosphate => ADP + H+ + Sedoheptulose 1,7-bisphosphate  (cytosol)
   Genes: WP_006355102.1 or WP_006355602.1

Genes: WP_040438426.1, WP_006355102.1, WP_006355602.1, WP_006354914.1, WP_006353348.1, WP_006353426.1, WP_006356482.1, WP_006355122.1, WP_006355123.1